# Sulfur cycle - Stutzerimonas chloritidismutans
KEGG pathway pchl01320
Organism: Stutzerimonas chloritidismutans (Prokaryotes > Bacteria > other Gammaproteobacteria > Stutzerimonas)
Derived from the reference map by orthology, which does not show that the pathway is active here.
Only part of this genome's gene assignments is listed here.
Class: Pathway map

Assimilatory sulfate reduction, sulfate => H2S (module M00176, complete in this genome):
1. Sulfate => Adenylyl sulfate. ATP + Sulfate <=> Diphosphate + Adenylyl sulfate (R00529, EC 2.7.7.4). Catalysed by bifunctional enzyme CysN/CysC: cysN (LLJ08_15925); sulfate adenylyltransferase subunit 2: cysD (LLJ08_15930).
2. Adenylyl sulfate => 3'-Phosphoadenylyl sulfate. ATP + Adenylyl sulfate <=> ADP + 3'-Phosphoadenylyl sulfate (R00509, EC 2.7.1.25). Catalysed by bifunctional enzyme CysN/CysC: cysN.
3. 3'-Phosphoadenylyl sulfate => Sulfite. Reaction R02021.
4. Sulfite => Hydrogen sulfide. Reaction R00858 or R00859.

Further reactions:
  Hydrogen sulfide => L-Cysteine. O-Acetyl-L-serine + Hydrogen sulfide <=> L-Cysteine + Acetate (R00897, EC 2.5.1.47). Catalysed by cysteine synthase: cysK (LLJ08_08280).

Modules complete in this genome:
  Cysteine biosynthesis, serine => cysteine (M00021)
  Assimilatory sulfate reduction, sulfate => H2S (M00176)
